Biotin metabolism in Clostridiales bacterium UBA738
Subsystem of 1950931.0 (lanl/friendlyNets), a genome-scale metabolic model of Clostridiales bacterium UBA738. It holds 4 reactions and 1 gene.
The model file names no subsystems; reactions are grouped by the subsystem or pathway that their identifiers have in BiGG, VMH, KEGG or MetaCyc, so a group may be only a fragment of its pathway.

- BIOT + ATP -> PPi + Biotinyl-5-AMP in the cytosol. Biotin:CoA ligase (AMP-forming) (EC 6.2.1.11, 6.3.4.10, 6.3.4.11), encoded by MCX7951960.1.
- Biotinyl-5-AMP + Apo-[carboxylase] <-> AMP + H+ + Holo-[carboxylase] in the cytosol. Biotinyl-5'-AMP:apo-[carboxylase] ligase (AMP-forming) (EC 6.3.4.10, 6.3.4.11, 6.3.4.15), encoded by MCX7951960.1.
- 8-Amino-7-oxononanoate + S-Adenosyl-L-methionine -> 7-8-Diaminononanoate + S-Adenosyl-4-methylthio-2-oxobutanoate in the cytosol. S-Adenosyl-L-methionine:8-amino-7-oxononanoate aminotransferase (EC 2.6.1.62), no gene assigned.
- ATP + CO2 + 7-8-Diaminononanoate -> ADP + Phosphate + 3 H+ + Dethiobiotin in the cytosol. 7,8-Diaminononanoate:carbon-dioxide cyclo-ligase (EC 6.3.3.3), no gene assigned.